SRR9274579.asm1 (Gibbons-Lab/2021_microbiome_course_data): Cell Wall/Membrane/Envelope Metabolism
Organism: an organism or community that the file does not name
3 reactions and 2 genes.
The model file names no subsystems; reactions are grouped by the subsystem or pathway that their identifiers have in BiGG, VMH, KEGG or MetaCyc, so a group may be only a fragment of its pathway.

- N-Acetyl-D-glucosamine 1-phosphate + UTP + H+ -> Diphosphate + UDP-N-acetyl-D-glucosamine in the cytosol. UDP-N-acetylglucosamine diphosphorylase, encoded by k141_1248_100.
- Phosphoenolpyruvate + UDP-N-acetyl-D-glucosamine -> Phosphate + UDP-N-acetyl-3-O-(1-carboxyvinyl)-D-glucosamine in the cytosol. UDP-N-acetylglucosamine 1-carboxyvinyltransferase, encoded by k141_578_32.
- Undecaprenyl-diphospho-N-acetylmuramoyl-L-alanyl-gamma-D-glutamyl-L-lysyl-D-alanyl-D-alanine + UDP-N-acetyl-D-glucosamine <-> Undecaprenyl-diphospho-N-acetylmuramoyl-(N-acetylglucosamine)-L-alanyl-gamma-D-glutamyl-L-lysyl-D-alanyl-D-alanine + UDP + H+ in the cytosol. UDP-N-acetylglucosamine-N-acetylmuramyl-(pentapeptide)pyrophosphoryl-undecaprenol N-acetylglucosamine transferase, no gene assigned.